One subsystem of AGORA2 Oscillibacter sp KLE 1728, a genome-scale metabolic model of Oscillibacter sp KLE 1728, version 2.01: 7 reactions and 11 genes.
Reactions are grouped by the subsystem they have in other AGORA2 strains.

1. Citrate Lyase, EC 4.1.3.6
   Citrate → Acetate + Oxaloacetate  (cytoplasm)
   Genes: HMPREF1545_RS11560 or HMPREF1545_RS11565 or HMPREF1545_RS11555
   Rhea 10763; KEGG R00362; MetaNetX MNXR96731

2. Malate Dehydrogenase, EC 1.1.1.299, 1.1.1.37
   L-malate + NAD+ ⇌ H+ + NADH + Oxaloacetate  (cytoplasm)
   Genes: HMPREF1545_RS12635
   Rhea 21435; KEGG R00342; MetaNetX MNXR101439

3. Oxaloacetate synthase, reversible, EC 2.3.3.1, 2.3.3.3, 4.1.3.7
   Citrate + CoA + H+ ⇌ Acetyl-CoA + H2O + Oxaloacetate  (cytoplasm)
   Genes: HMPREF1545_RS13670
   MetaNetX MNXR1298

4. phosphoenolpyruvate carboxykinase, EC 4.1.1.49
   ATP + Oxaloacetate ⇌ ADP + CO2 + Phosphoenolpyruvate  (cytoplasm)
   Genes: HMPREF1545_RS10335
   MetaNetX MNXR4383

5. fumarate reductase, EC 1.3.99.1
   2-Demethylmenaquinol 8 + Fumarate → 2-Demethylmenaquinone 8 + Succinate  (cytoplasm)
   MetaNetX MNXR69006

6. Fumarase, EC 4.2.1.2
   Fumarate + H2O ⇌ L-malate  (cytoplasm)
   Genes: HMPREF1545_RS02590
   Rhea 12463; KEGG R01082; MetaNetX MNXR99705

7. 2-oxoglutarate synthase (irreversible)
   CO2 + Reduced ferredoxin + Succinyl-CoA → 2-Oxoglutarate + CoA + Oxidized ferredoxin + H+  (cytoplasm)
   Genes: HMPREF1545_RS02980 or HMPREF1545_RS02990 or HMPREF1545_RS02985 or HMPREF1545_RS02975

Subsystem: Citric acid cycle